AGORA2 Escherichia coli KTE145: Methane metabolism
Organism: Escherichia coli KTE145
5 reactions and 6 genes.

reaction | equation | compartment | EC | gene rule | PMID
6P3HXI: 6-phospho-3-hexuloisomerase | D-arabino-6-Phospho-hex-3-ulose <-> D-Fructose 6-phosphate | cytosol | 5.3.1.27 | WP_000339041.1 or (WP_001149592.1 or WK5_RS04445) | -
FALDGAT: alpha,beta-Dihydroxyethyl-TPP:formaldehyde glycolaldehydetransferase | alpha,beta-Dihydroxyethyl-ThDP + formaldehyde <-> glycerone + H+ + Thiamine diphosphate | cytosol | - | WP_000006816.1 | -
X5PGAT: D-Xylulose-5-phosphate:formaldehyde glycolaldehydetransferase | formaldehyde + D-xylulose 5-phosphate(2-) <-> glycerone + Glyceraldehyde 3-phosphate | cytosol | - | WP_000006816.1 | -
FALDH2: formaldehyde dehydrogenase | hydroxymethylglutathione + NAD+ <-> S-formylglutathionate(1-) + H+ + NADH | cytosol | 1.1.1, 1.1.1.284 | WK5_RS20600 or WP_000842109.1 | -
SHMGTyOX: S-(hydroxymethyl)glutathione:NADP+ oxidoreductase | S-(hydroxymethyl)glutathione(1-) + NADP+ <-> S-formylglutathionate(1-) + H+ + NADPH | cytosol | 1.1.1.284 | WK5_RS20600 or WP_000842109.1 | -